Butanoate metabolism in Streptococcus agalactiae PR06
Subsystem of AGORA2 Streptococcus agalactiae PR06, a genome-scale metabolic model of Streptococcus agalactiae PR06, version 2.01. It holds 5 reactions and 10 genes.

- (S)-2-Acetolactate + proton => (R)-Acetoin + Carbon dioxide in the cytosol. acetolactate decarboxylase (EC 4.1.1.5), encoded by G423_RS0105870 or WP_000005484.1. MetaNetX MNXR79588.
- (R)-Acetoin + Coenzyme A + Nicotinamide adenine dinucleotide <=> Acetaldehyde + Acetyl-CoA + proton + Nicotinamide adenine dinucleotide - reduced in the cytosol. acetoin dehydrogenase complex (EC 2.3.1.190), encoded by G423_RS0110120 and G423_RS0110115 and G423_RS0107455 and G423_RS0107460. MetaNetX MNXR9077.
- R R 2 3 Butanediol + Nicotinamide adenine dinucleotide <=> (R)-Acetoin + proton + Nicotinamide adenine dinucleotide - reduced in the cytosol. R R butanediol dehydrogenase (EC 1.1.1.4), encoded by G423_RS0108480. MetaNetX MNXR79587.
- Acetoacetyl-CoA + proton + Nicotinamide adenine dinucleotide phosphate - reduced => (S)-3-hydroxybutanoyl-CoA(4-) + Nicotinamide adenine dinucleotide phosphate in the cytosol. acetoacetyl-CoA reductase reversible, encoded by (WP_000153115.1 or G423_RS0103210) or (WP_000153115.1 or G423_RS0103210).
- Water + Nicotinamide adenine dinucleotide + Succinic semialdehyde <=> 2 proton + Nicotinamide adenine dinucleotide - reduced + Succinate in the cytosol. succinate-semialdehyde dehydrogenase (NAD), reversible (EC 1.2.1.16, 1.2.1.24), encoded by G423_RS0106055. MetaNetX MNXR4909.

Genes: G423_RS0105870, WP_000005484.1, G423_RS0110120, G423_RS0110115, G423_RS0107455, G423_RS0107460, G423_RS0108480, WP_000153115.1, G423_RS0103210, G423_RS0106055